One subsystem of halo_metacycmodel_100 (Halo-GEM), a genome-scale metabolic model of an organism that the file does not name: 8 reactions and 8 genes.

reaction | equation | compartment | EC | gene rule | PMID
2,3-bisphosphoglycerate-independent phosphoglycerate mutase;2,3-bisphosphoglycerate-dependent phosphoglycerate mutase;cofactor-independent phosphoglycerate mutase | 2-phospho-D-glycerate <-> 3-phospho-D-glycerate | system | 5.4.2.12 | TD01GL000030 | -
enolase;phosphoglycerate enolase;phosphopyruvate hydratase | 2-phospho-D-glycerate <-> phosphoenolpyruvate + H2O | system | 4.2.1.11 | TD01GL000733 | -
pyruvate kinase | ADP + phosphoenolpyruvate + H+ -> ATP + pyruvate | system | 2.7.1.40 | TD01GL001411 or TD01GL003014 | -
transketolase;D-fructose 6-phosphate:D-glyceraldehyde-3-phosphate glycolaldehydetransferase | D-erythrose 4-phosphate + D-xylulose 5-phosphate <-> beta-D-fructofuranose 6-phosphate + D-glyceraldehyde 3-phosphate | system | 2.2.1.1 | TD01GL000053 | -
transaldolase | Sedoheptulose7-phosphate + D-glyceraldehyde 3-phosphate <-> D-erythrose 4-phosphate + beta-D-fructofuranose 6-phosphate | system | 2.2.1.2 | TD01GL001283 | -
transketolase;sedoheptulose-7-phosphate:D-glyceraldehyde-3-phosphate glycoaldehyde transferase | Sedoheptulose7-phosphate + D-glyceraldehyde 3-phosphate <-> ribose-5-phosphate + D-xylulose 5-phosphate | system | 2.2.1.1 | TD01GL000053 | -
ribose-5-phosphate isomerase;ribose-5-phosphate isomerase A;ribose 5-phosphate isomerase | ribose-5-phosphate <-> D-ribulose 5-phosphate | system | 5.3.1.6 | TD01GL000020 | -
ribulose-phosphate 3-epimerase;ribulose phosphate 3-epimerase;pentose-5-phosphate 3-epimerase | D-ribulose 5-phosphate <-> D-xylulose 5-phosphate | system | 5.1.3.1 | TD01GL001222 | -

Genes: TD01GL000030, TD01GL000053, TD01GL000733, TD01GL001222, TD01GL000020, TD01GL001283, TD01GL001411, TD01GL003014

Subsystem: Rubisco shunt